# Histidine metabolism - Rhodococcus sp. BH4
KEGG pathway rhbh00340
Organism: Rhodococcus sp. BH4 (Prokaryotes > Bacteria > Actinomycetota > Rhodococcus)
Genes are placed on KEGG's reference pathway by orthology. The organism may not use every step.
Only part of this genome's gene assignments is listed here.
Class: Metabolism > Amino acid metabolism

[Reactions]
* 1-(5-Phospho-D-ribosyl)-ATP => Phosphoribosyl-AMP. 1-(5-Phospho-D-ribosyl)-ATP + H2O <=> Phosphoribosyl-AMP + Diphosphate (R04035, EC 3.6.1.31). Catalysed by phosphoribosyl-ATP pyrophosphohydrolase: hisE (A0W34_15200).
* Phosphoribosyl-AMP => 5-(5-Phospho-D-ribosylaminoformimino)-1-(5-phosphoribosyl)-imidazole-4-carboxamide. Phosphoribosyl-AMP + H2O <=> 5-(5-Phospho-D-ribosylaminoformimino)-1-(5-phosphoribosyl)-imidazole-4-carboxamide (R04037, EC 3.5.4.19). Catalysed by phosphoribosyl-AMP cyclohydrolase: A0W34_16250.
* 5-(5-Phospho-D-ribosylaminoformimino)-1-(5-phosphoribosyl)-imidazole-4-carboxamide <=> N-(5'-Phospho-D-1'-ribulosylformimino)-5-amino-1-(5''-phospho-D-ribosyl)-4-imidazolecarboxamide (R04640, EC 5.3.1.16). Catalysed by phosphoribosyl isomerase A: A0W34_16280.
* 3-(Imidazol-4-yl)-2-oxopropyl phosphate <=> L-Histidinol phosphate. L-Histidinol phosphate + 2-Oxoglutarate <=> 3-(Imidazol-4-yl)-2-oxopropyl phosphate + L-Glutamate (R03243, EC 2.6.1.9). Catalysed by histidinol-phosphate aminotransferase: A0W34_01590, A0W34_16305, A0W34_17380, A0W34_24640.
* gamma-L-Glutamyl-L-cysteine + Hercynine => gamma-L-Glutamyl-S-(hercyn-2-yl)-L-cysteine S-oxide. Hercynine + gamma-L-Glutamyl-L-cysteine + Oxygen <=> gamma-L-Glutamyl-S-(hercyn-2-yl)-L-cysteine S-oxide + H2O (R11013, EC 1.14.99.50). Catalysed by gamma-glutamyl hercynylcysteine S-oxide synthase: A0W34_20700.
* Imidazole-4-acetaldehyde => Imidazole-4-acetate. Imidazole-4-acetaldehyde + NAD+ + H2O <=> Imidazole-4-acetate + NADH + H+ (R04065, EC 1.2.1.3). Catalysed by aldehyde dehydrogenase (NAD+): A0W34_02705, A0W34_05250, A0W34_16150, A0W34_23760, A0W34_29525, A0W34_30045, A0W34_30215, A0W34_30360.

[Modules complete in this genome]
* Histidine biosynthesis, PRPP => histidine (M00026)
